A KEGG organism pathway
Organism: Penaeus japonicus (kuruma prawn) (Eukaryotes > Animals > other Arthropods > Crustaceans)
The steps and any description are KEGG's general ones. This genome's genes are matched to them by orthology.

## Reactions
epsilon-Caprolactone => 6-Hydroxyhexanoic acid. epsilon-Caprolactone + H2O <=> 6-Hydroxyhexanoic acid (R03751, EC 3.1.1.17). Catalysed by gluconolactonase: LOC122245894 (122245894), LOC122245895 (122245895), LOC122245900 (122245900), LOC122246980 (122246980), 122246982, LOC122251491 (122251491), LOC122255055 (122255055).
6-Hydroxyhexanoic acid => Adipate semialdehyde. 6-Hydroxyhexanoic acid + NADP+ <=> Adipate semialdehyde + NADPH + H+ (R05231, EC 1.1.1.2). Catalysed by alcohol dehydrogenase (NADP+): 122255939, 122257213, 122259251.
1-Hydroxymethylnaphthalene => 1-Naphthaldehyde. 1-Hydroxymethylnaphthalene + NAD+ <=> 1-Naphthaldehyde + NADH + H+ (R06917, EC 1.1.1.1). Catalysed by S-(hydroxymethyl)glutathione dehydrogenase / alcohol dehydrogenase: 122255271.
(2-Naphthyl)methanol => 2-Naphthaldehyde. (2-Naphthyl)methanol + NAD+ <=> 2-Naphthaldehyde + NADH + H+ (R06927, EC 1.1.1.1). Catalysed by S-(hydroxymethyl)glutathione dehydrogenase / alcohol dehydrogenase: 122255271.

The pathway described above: Degradation of aromatic compounds - Penaeus japonicus (kuruma prawn)
KEGG pathway pja01220
Class: Pathway map
